Glycerophospholipid metabolism in Corynebacterium urealyticum
Subsystem of 43771.9 (emmamglass/Bacterial_Pathogens_GENRE_Database), a genome-scale metabolic model of Corynebacterium urealyticum. It holds 12 reactions and 12 genes.
The model file names no subsystems; reactions are grouped by the subsystem or pathway that their identifiers have in BiGG, VMH, KEGG or MetaCyc, so a group may be only a fragment of its pathway.
Identifiers like sacd:HS1genome_2384 are KEGG genes, often of other species, which seem to stand in for this genome's matching genes.

1. Geranylgeranyl Diphosphate:Sn-3-O-(Geranylgeranyl)Glycerol 1-Phosphate Geranylgeranyltransferase (rxn03114_c), EC 2.5.1.42
   Geranylgeranyl diphosphate + sn-3-O-(Geranylgeranyl)glycerol 1-phosphate -> 2,3-Bis-O-(geranylgeranyl)glycerol 1-phosphate + PPi + H+  (cytosol)
   Genes: sacd:HS1genome_2384

2. cardiolipin synthase (rxn07267_c), EC 2.7.8.-
   2 Phosphatidylglycerol <-> Glycerol + Cardiolipin  (cytosol)
   Genes: cur:cu1725 or xph:XppCFBP6546_13635

3. Phsophatidyl-L-serine carboxy-lyase (rxn06090_c), EC 4.1.1.65
   ps_BS + H+ <-> Phosphatidylethanolamine + CO2  (cytosol)
   Genes: tpar:AV541_04870 or lbj:LBJ_1632 or laj:A0128_11655

4. Phosphatidylethanolamine phosphatidohydrolase (rxn06086_c), EC 3.1.4.4
   H2O + Phosphatidylethanolamine <-> H+ + Aminoethanol + 1,2-diacyl-sn-glycerol 3-phosphate  (cytosol)
   Genes: mcg:GL4_0147

5. CTP:phosphatidate cytidyltransferase (rxn06043_c), EC 2.7.7.41
   CTP + 1,2-diacyl-sn-glycerol 3-phosphate <-> PPi + CDP-diacylglycerol  (cytosol)
   Genes: cur:cu0822

6. CDPdiacylglycerol:sn-glycerol-3-phosphate 3-phosphatidyltransferase (rxn06045_c), EC 2.7.8.5
   CDP-diacylglycerol + Glycerol-3-phosphate <-> Phosphatidylglycerophosphate + CMP + H+  (cytosol)
   Genes: cur:cu0866 or cur:cu0927

7. Phosphatidylcholine phosphatidohydrolase (rxn05963_c), EC 3.1.4.4
   Lecithin + H2O <-> H+ + Choline + 1,2-diacyl-sn-glycerol 3-phosphate  (cytosol)
   Genes: mcg:GL4_0147

8. Glycerophosphodiester phosphodiesterase (Glycerophosphoethanolamine) (rxn29959_c), EC 3.1.4.2, 3.1.4.46
   Glycerophosphoethanolamine + H2O -> Aminoethanol + H+ + Glycerol-3-phosphate  (cytosol)
   Genes: cur:cu0124

9. 1.1.1.8-RXN (rxn37873_c), EC 1.1.1.94
   NAD + Glycerol-3-phosphate <-> NADH + H+ + Glycerone-phosphate  (cytosol)
   Genes: cur:cu0777

10. Glycerol-3-Phosphate Dehydrogenase (Nad(P)+)-(Nadp) (rxn31786_c), EC 1.1.1.94
   NADP + Glycerol-3-phosphate <-> NADPH + H+ + Glycerone-phosphate  (cytosol)
   Genes: cur:cu0777

11. CTP:sn-glycerol-3-phosphate cytidylyltransferase (rxn00621_c), EC 2.7.7.39
   CTP + Glycerol-3-phosphate <-> CDPglycerol + PPi  (cytosol)

12. Sn-Glycero-3-Phosphocholine Glycerophosphohydrolase (rxn33398_c), EC 3.1.4.2, 3.1.4.46
   Glycerophosphocholine + H2O -> H+ + Glycerol-3-phosphate + Choline  (cytosol)
   Genes: cur:cu0124

Genes: sacd:HS1genome_2384, cur:cu1725, xph:XppCFBP6546_13635, cur:cu0866, cur:cu0927, tpar:AV541_04870, lbj:LBJ_1632, laj:A0128_11655, cur:cu0124, cur:cu0777, cur:cu0822, mcg:GL4_0147